Cysteine and methionine metabolism in Loigolactobacillus backii
Subsystem of Lactobacillus backii strain TMW 1.1991 (Tjmoutinho/Lactobacillus), a genome-scale metabolic model of Loigolactobacillus backii. It holds 14 reactions and 14 genes.
The model file names no subsystems; reactions are grouped by the subsystem or pathway that their identifiers have in BiGG, VMH, KEGG or MetaCyc, so a group may be only a fragment of its pathway.

- Acetyl-CoA + L-Serine → CoA + O-Acetyl-L-serine in the cytosol. acetyl-CoA:L-serine O-acetyltransferase (EC 2.3.1.30), encoded by 375175_._21_._peg_._1985.
- H2O + 5-Methylthioadenosine ⇌ Adenine + 5-Methylthio-D-ribose in the cytosol. Methylthioadenosine methylthioribohydrolase (EC 3.2.2.16, 3.2.2.9), encoded by 375175_._21_._peg_._1090 and 375175_._21_._peg_._1090.
- H2O + S-Adenosyl-homocysteine ⇌ Adenine + S-Ribosylhomocysteine in the cytosol. S-Adenosyl-L-homocysteine homocysteinylribohydrolase (EC 3.2.2.9), encoded by 375175_._21_._peg_._1090 and 375175_._21_._peg_._1090.
- H2O + L-Cysteine → NH3 + Pyruvate + H+ + H2S in the cytosol. L-Cysteine hydrogen-sulfide-lyase (deaminating; pyruvate-forming) (EC 4.1.99.1, 4.4.1.1, 4.4.1.28), encoded by 375175_._21_._peg_._1986.
- H2S + O-Succinyl-L-homoserine → Succinate + Homocysteine in the cytosol. O4-succinyl-L-homoserine:hydrogen sulfide S-(3-amino-3-carboxypropyl)transferase (EC 2.5.1.-, 2.5.1.48), encoded by 375175_._21_._peg_._1845 or 375175_._21_._peg_._500.
- Homocysteine + 5-Methyltetrahydropteroyltri-L-glutamate ⇌ L-Methionine + Tetrahydropteroyltri-L-glutamate in the cytosol. 5-Methyltetrahydropteroyltri-L-glutamate:L-homocysteine S-methyltransferase (EC 2.1.1.14), encoded by 375175_._21_._peg_._2266 or 375175_._21_._peg_._381.
- H2O + ATP + L-Methionine → Phosphate + PPi + S-Adenosyl-L-methionine + H+ in the cytosol. ATP:L-methionine S-adenosyltransferase (EC 2.5.1.6), encoded by 375175_._21_._peg_._549.
- H2S + O-Acetyl-L-homoserine → Acetate + Homocysteine in the cytosol. O-acetyl-L-homoserine:hydrogen sulfide S-(3-amino-3-carboxypropyl)transferase (EC 2.5.1.49, 4.2.99.10), encoded by 375175_._21_._peg_._1845 or 375175_._21_._peg_._500.
- L-Cysteine + O-Acetyl-L-homoserine ⇌ Acetate + H+ + Cystathionine in the cytosol. O-Acetyl-L-homoserine succinate-lyase (adding cysteine) (EC 2.5.1.48), encoded by 375175_._21_._peg_._40.
- Acetyl-CoA + L-Homoserine → CoA + O-Acetyl-L-homoserine in the cytosol. Acetyl-CoA:L-homoserine O-acetyltransferase (EC 2.3.1.31), encoded by 375175_._21_._peg_._1595.
- H2S2O3 + O-Acetyl-L-homoserine + trdrd → Acetate + H+ + Sulfite + Homocysteine + trdox in the cytosol. O-acetyl-L-homoserine acetate-lyase (L-homocysteine forming), encoded by 375175_._21_._peg_._1845 or 375175_._21_._peg_._500.
- NAD + 3-Mercaptolactate ⇌ NADH + H+ + Mercaptopyruvate in the cytosol. 3-Mercaptolactate:NAD+ oxidoreductase (EC 1.1.1.27), encoded by 375175_._21_._peg_._2337 or 375175_._21_._peg_._242 or 375175_._21_._peg_._831.
- Succinyl-CoA + L-Homoserine → CoA + O-Succinyl-L-homoserine in the cytosol. Succinyl-CoA:L-homoserine O-succinyltransferase (EC 2.3.1.46), encoded by 375175_._21_._peg_._499.
- H2O + O-Succinyl-L-homoserine → NH3 + Succinate + H+ + 2-Oxobutyrate in the cytosol. O-Succinyl-L-homoserine succinate-lyase (deaminating; 2-oxobutanoate-forming) (EC 2.5.1.48, 4.3.1.-), encoded by 375175_._21_._peg_._40.